Tryptophan metabolism in Mycoplasma pneumoniae 309
Subsystem of Path2Models BMID000000141213, a genome-scale metabolic model of Mycoplasma pneumoniae 309. It holds 2 reactions and 1 gene.
The model assigns no subsystems; reactions are grouped by the KEGG pathway of their KEGG reaction, so a group may be only a fragment of its pathway. Arrows are two-way because the pipeline did not curate directions.

1. R04293
   H2O + quinolinate(2-) <=> cis,cis-2-amino-3-(3-oxoprop-1-enyl)but-2-enedioate  (intracellular)
   KEGG R04293

2. Indole-3-acetamide amidohydrolase, EC 3.5.1.4
   H2O + indole-3-acetamide <=> NH4(+) + indole-3-acetate  (intracellular)
   Genes: MetaCyc_GJU8_308_MONOMER
   KEGG R03096